metaCycRxns (SysBioChalmers/RAVEN): 1-butanol autotrophic biosynthesis (engineered)
Organism: an organism or community that the file does not name
5 reactions.

1. 2-Phospho-D-glycerate 2,3-phosphomutase (3PGAREARR-RXN), EC 5.4.2.12
   2-Phospho-D-glycerate ⇌ 3-Phosphoglycerate

2. ATP:3-phospho-D-glycerate 1-phosphotransferase (PHOSGLYPHOS-RXN), EC 2.7.2.3
   ATP + 3-Phosphoglycerate ⇌ ADP + 1,3-Bisphospho-D-glycerate

3. 2-Phospho-D-glycerate hydro-lyase (2PGADEHYDRAT-RXN), EC 4.2.1.11
   2-Phospho-D-glycerate ⇌ Phosphoenolpyruvate + H2O

4. ATP:pyruvate O2-phosphotransferase (PEPDEPHOS-RXN), EC 2.7.1.40
   ADP + Phosphoenolpyruvate + H+ → ATP + Pyruvate

5. pyruvate:NAD+ 2-oxidoreductase (CoA-acetylating) (PYRUVDEH-RXN)
   CoA + NAD + Pyruvate → Acetyl-CoA + CO2 + NADH